Starch and sucrose metabolism in an organism or community that the file does not name
Subsystem of gapfilled_cpd10516_c0 (C-CoMP-STC/GEM-mit1002), a genome-scale metabolic model of an organism or community that the file does not name. It holds 9 reactions and 7 genes.
The model file names no subsystems; reactions are grouped by the subsystem or pathway that their identifiers have in BiGG, VMH, KEGG or MetaCyc, so a group may be only a fragment of its pathway.

1. maltose glucohydrolase, EC 3.2.1.20
   H2O + Maltose → 2 D-Glucose  (cytosol)
   Genes: 2796

2. Amylomaltase (maltotetraose), EC 2.4.1.25, 2.4.1.8, 3.2.1.20
   Maltose + Maltotetraose ⇌ D-Glucose + Maltopentaose  (cytosol)
   Genes: 2317

3. Maltose:phosphate 1-beta-D-glucosyltransferase, EC 2.4.1.8
   Phosphate + Maltose ⇌ D-Glucose + beta-D-Glucose 1-phosphate  (cytosol)
   Genes: 1473

4. Amylomaltase (maltopentaose), EC 2.4.1.25, 2.4.1.8, 3.2.1.20
   Maltose + Maltopentaose ⇌ D-Glucose + Maltohexaose  (cytosol)
   Genes: 2317

5. Amylomaltase (maltotriose), EC 2.4.1.25, 2.4.1.8, 3.2.1.20
   Maltose + Amylotriose ⇌ D-Glucose + Maltotetraose  (cytosol)
   Genes: 2317

6. alpha,alpha-Trehalose glucohydrolase, EC 3.2.1.28
   H2O + TRHL ⇌ 2 D-Glucose  (cytosol)
   Genes: 340

7. beta-D-Glucose 1-phosphate 1,6-phosphomutase, EC 5.4.2.6
   beta-D-Glucose 1-phosphate ⇌ beta-D-Glucose 6-phosphate  (cytosol)

8. sucrose:phosphate alpha-D-glucosyltransferase, EC 2.4.1.7
   Phosphate + Sucrose ⇌ D-Fructose + Glucose-1-phosphate  (cytosol)
   Genes: 2422

9. ATP:alpha-D-glucose-1-phosphate adenylyltransferase, EC 2.7.7.27
   ATP + Glucose-1-phosphate → PPi + ADPglucose  (cytosol)
   Genes: 1597 or 968